One subsystem of KBase model GCF_001593245.1, a genome-scale metabolic model of Aeromonas veronii: 23 reactions and 33 genes.
The model file names no subsystems; reactions are grouped by the subsystem or pathway that their identifiers have in BiGG, VMH, KEGG or MetaCyc, so a group may be only a fragment of its pathway.

- ATP + Oxaloacetate => ADP + CO2 + Phosphoenolpyruvate in the cytosol. ATP:oxaloacetate carboxy-lyase (transphosphorylating;phosphoenolpyruvate-forming) (EC 4.1.1.49), encoded by AMS64_RS21060. KEGG R00341.
- ATP + Pyruvate <=> ADP + Phosphoenolpyruvate + H+ in the cytosol. ATP:pyruvate 2-O-phosphotransferase (EC 2.7.1.40), encoded by AMS64_RS17150 and AMS64_RS07275. KEGG R00200.
- 2-Phospho-D-glycerate <=> H2O + Phosphoenolpyruvate in the cytosol. 2-phospho-D-glycerate hydro-lyase (phosphoenolpyruvate-forming) (EC 4.2.1.11), encoded by AMS64_RS04995. KEGG R00658.
- H2O + Salicin-6P => beta-D-Glucose 6-phosphate + Saligenin in the cytosol. Salicin 6-phosphate glucohydrolase (EC 3.2.1.86), encoded by AMS64_RS08135. KEGG R05134.
- beta-D-Glucose 6-phosphate <=> D-fructose-6-phosphate in the cytosol. beta-D-Glucose 6-phosphate ketol-isomerase (EC 5.3.1.9), encoded by AMS64_RS01015. KEGG R03321.
- ATP + beta-D-Glucose <=> ADP + H+ + beta-D-Glucose 6-phosphate in the cytosol. ATP:beta-D-glucose 6-phosphotransferase (EC 2.7.1.1, 2.7.1.2), encoded by AMS64_RS07265. KEGG R01600.
- D-glucose-6-phosphate <=> beta-D-Glucose 6-phosphate in the cytosol. alpha-D-Glucose 6-phosphate ketol-isomerase (EC 5.1.3.15, 5.3.1.9), encoded by AMS64_RS01015. KEGG R02739.
- ADPglucose + glycogen(n-1) <=> ADP + Glycogen in the cytosol. glycogen synthase (ADPGlc) (EC 2.4.1.21), encoded by AMS64_RS20770.
- H2O + Arbutin-6P => Quinol + beta-D-Glucose 6-phosphate in the cytosol. Arbutin 6-phosphate glucohydrolase (EC 3.2.1.86), encoded by AMS64_RS08135. KEGG R05133.
- 2-Phospho-D-glycerate <=> 3-Phosphoglycerate in the cytosol. 2-Phospho-D-glycerate 2,3-phosphomutase (EC 5.4.2.1, 5.4.2.11, 5.4.2.12), encoded by AMS64_RS09950 or AMS64_RS01885. KEGG R01518.
- ATP + 3-Phosphoglycerate <=> ADP + 1,3-Bisphospho-D-glycerate in the cytosol. ATP:3-phospho-D-glycerate 1-phosphotransferase (EC 2.7.2.3), encoded by AMS64_RS05405. KEGG R01512.
- NAD + Phosphate + Glyceraldehyde3-phosphate <=> NADH + H+ + 1,3-Bisphospho-D-glycerate in the cytosol. D-Glyceraldehyde-3-phosphate:NAD+ oxidoreductase(phosphorylating) (EC 1.2.1.12, 1.2.1.59), encoded by AMS64_RS04675. KEGG R01061.
- H2O + 1,3-Bisphospho-D-glycerate => Phosphate + H+ + 3-Phosphoglycerate in the cytosol. 3-Phospho-D-glyceroyl phosphate phosphohydrolase (EC 3.6.1.7), encoded by AMS64_RS09200. KEGG R01515.
- NADPH + H+ + 1,3-Bisphospho-D-glycerate => NADP + Phosphate + Glyceraldehyde3-phosphate in the cytosol. D-Glyceraldehyde-3-phosphate:NADP+ oxidoreductase(phosphorylating) (EC 1.2.1.13, 1.2.1.59), encoded by AMS64_RS06135. KEGG R01063.
- Glyceraldehyde3-phosphate <=> Glycerone-phosphate in the cytosol. D-glyceraldehyde-3-phosphate aldose-ketose-isomerase (EC 5.3.1.1), encoded by AMS64_RS08890 and AMS64_RS18810. KEGG R01015.
- NAD + Ethanol <=> NADH + H+ + Acetaldehyde in the cytosol. Ethanol:NAD+ oxidoreductase (EC 1.1.1.1, 1.1.1.71), encoded by AMS64_RS12790 and AMS64_RS16385 and AMS64_RS12945. KEGG R00754.
- H2O + NAD + Acetaldehyde => NADH + Acetate + 2 H+ in the cytosol. Acetaldehyde:NAD+ oxidoreductase (EC 1.2.1.3, 1.2.1.5), encoded by AMS64_RS17560 and AMS64_RS22460 and AMS64_RS12930. KEGG R00710.
- ATP + CoA + Acetate <=> PPi + AMP + Acetyl-CoA + H+ in the cytosol. Acetate:CoA ligase (AMP-forming) (EC 6.2.1.1), encoded by AMS64_RS19000. KEGG R00235.
- Acetyl-CoA + Dihydrolipoamide <=> CoA + S-Acetyldihydrolipoamide in the cytosol. acetyl-CoA:enzyme N6-(dihydrolipoyl)lysine S-acetyltransferase (EC 2.3.1.12), encoded by AMS64_RS03375. KEGG R02569.
- Lipoamide + 2-Hydroxyethyl-ThPP <=> TPP + S-Acetyldihydrolipoamide in the cytosol. 2-(alpha-Hydroxyethyl)thiamine diphosphate:lipoamide (EC 1.2.4.1), encoded by AMS64_RS03370. KEGG R03270.
- Pyruvate + TPP + H+ => CO2 + 2-Hydroxyethyl-ThPP in the cytosol. pyruvate:thiamin diphosphate acetaldehydetransferase (decarboxylating) (EC 1.2.4.1, 2.2.1.6, 4.1.1.1), encoded by (AMS64_RS22505 and AMS64_RS22500 and AMS64_RS19675 and AMS64_RS19670) or AMS64_RS17820 or AMS64_RS03370. KEGG R00014.
- Glucose-1-phosphate <=> D-glucose-6-phosphate in the cytosol. alpha-D-Glucose 1-phosphate 1,6-phosphomutase (EC 5.4.2.2, 5.4.2.5), encoded by AMS64_RS16075. KEGG R08639.
- D-Glucose <=> beta-D-Glucose in the cytosol. D-glucose 1-epimerase (EC 5.1.3.3), encoded by AMS64_RS01580 and AMS64_RS04680. KEGG R01602.

Genes: AMS64_RS21060, AMS64_RS03370, AMS64_RS17150, AMS64_RS07275, AMS64_RS08135, AMS64_RS04675, AMS64_RS17560, AMS64_RS22460, AMS64_RS12930, AMS64_RS01015, AMS64_RS08890, AMS64_RS18810, AMS64_RS20770, AMS64_RS03375, AMS64_RS07265, AMS64_RS05405, AMS64_RS09950, AMS64_RS01885, AMS64_RS09200, AMS64_RS12790, AMS64_RS16385, AMS64_RS12945, AMS64_RS22505, AMS64_RS22500, AMS64_RS19675, AMS64_RS19670, AMS64_RS17820, AMS64_RS04995, AMS64_RS19000, AMS64_RS06135, AMS64_RS16075, AMS64_RS01580, AMS64_RS04680

Subsystem: Glycolysis / Gluconeogenesis